One subsystem of FNED7-bin-3_model_KBase_model (celawson87/reverseEcology), a genome-scale metabolic model of an organism or community that the file does not name: 6 reactions and 5 genes.
The model file names no subsystems; reactions are grouped by the subsystem or pathway that their identifiers have in BiGG, VMH, KEGG or MetaCyc, so a group may be only a fragment of its pathway.

reaction | equation | compartment | EC | gene rule | PMID
6-Amino-2-oxohexanoate cyclation | 2-Oxo-6-aminocaproate → H2O + H+ + delta1-Piperideine-2-carboxylate | cytosol_0 | - | unknown gene | -
Butanoyl-CoA:(acceptor) 2,3-oxidoreductase | NADH + H+ + Crotonyl-CoA → NAD + Butyryl-CoA | cytosol_0 | 1.3.1.44, 1.3.8.1 | FNED7-bin-3.genome.CDS.3731 | -
5-Aminopentanamide amidohydrolase | H2O + 5-Aminopentanamide → NH3 + 5-Aminopentanoate | cytosol_0 | 3.5.1.30 | ((FNED7-bin-3.genome.CDS.4215)) or ((FNED7-bin-3.genome.CDS.4215)) | -
N2 D 1 carboxylethyl L lysine NADP oxidoreductase L lysine forming | H2O + NADP + Lysopine ⇌ NADPH + Pyruvate + L-Lysine + H+ | cytosol_0 | 1.5.1.16 | FNED7-bin-3.genome.CDS.3315 | -
L lysine carboxy lyase cadaverine forming | L-Lysine + H+ → CO2 + Cadaverine | cytosol_0 | 4.1.1.18 | FNED7-bin-3.genome.CDS.4808 | -
lysine racemase | L-Lysine ⇌ D-Lysine | cytosol_0 | 5.1.1.5, 5.1.1.9 | FNED7-bin-3.genome.CDS.4712 | -

Genes: FNED7-bin-3.genome.CDS.4808, FNED7-bin-3.genome.CDS.3731, FNED7-bin-3.genome.CDS.4215, FNED7-bin-3.genome.CDS.4712, FNED7-bin-3.genome.CDS.3315

Subsystem: Lysine degradation